One subsystem of GCF_022693625.1 (pascalaldo/bigg_models_data), a genome-scale metabolic model of an organism or community that the file does not name: 9 reactions and 9 genes.
The model file names no subsystems; reactions are grouped by the subsystem or pathway that their identifiers have in BiGG, VMH, KEGG or MetaCyc, so a group may be only a fragment of its pathway.

reaction | equation | compartment | EC | gene rule | PMID
6-phospho-beta-galactosidase | H2O + Lactose-6-phosphate <-> D-Galactose 6-phosphate + Beta-D-Glucose | cytosol | - | CLOINNGCF_022693625_14250 | -
Alpha-D-Glucose 1-epimerase | D-Glucose <-> Beta-D-Glucose | cytosol | - | - | -
Arbutin 6-phosphate glucohydrolase | Arbutin 6-phosphate + H2O -> Beta D glucose 6 phosphate + Hydroquinone | cytosol | - | CLOINNGCF_022693625_00425 | -
Arabino-3-hexulose-6-P Isomerase | D-Fructose 6-phosphate -> Arabino-3-hexulose-6-P | cytosol | - | CLOINNGCF_022693625_06500 | -
Ribulose-5-P Synthetase | Arabino-3-hexulose-6-P -> Formaldehyde + D-Ribulose 5-phosphate | cytosol | - | CLOINNGCF_022693625_03305 | -
N-acetyl-D-mannosamine kinase | N-Acetyl-D-mannosamine + ATP -> N-Acetyl-D-mannosamine 6-phosphate + ADP + H+ | cytosol | - | CLOINNGCF_022693625_22435 | -
Aldose 1-epimerase | Alpha D-glucose <-> D-Glucose | cytosol | 5.1.3.3 | CLOINNGCF_022693625_06205 | -
Phosphoglycolate phosphatase | 2-Phosphoglycolate + H2O -> Glycolate + Phosphate | cytosol | - | CLOINNGCF_022693625_05510 or CLOINNGCF_022693625_10665 | -
Ribokinase reversible | ATP + D-Ribose -> ADP + Alpha-D-Ribose 5-phosphate + H+ | cytosol | - | CLOINNGCF_022693625_18630 | -

Genes: CLOINNGCF_022693625_14250, CLOINNGCF_022693625_00425, CLOINNGCF_022693625_06500, CLOINNGCF_022693625_22435, CLOINNGCF_022693625_06205, CLOINNGCF_022693625_05510, CLOINNGCF_022693625_10665, CLOINNGCF_022693625_18630, CLOINNGCF_022693625_03305

Subsystem: Carbohydrate Metabolism